ecModel_batch (SysBioChalmers/EnzymeConstrained_humanModels): Glycosphingolipid biosynthesis-lacto and neolacto series
Organism: Homo sapiens
161 reactions and 27 genes.

reaction | equation | compartment | EC | gene rule | PMID
HMR_0859No1: (No1) | LacCer pool [cytosol] + UDP-N-acetylglucosamine [cytosol] + 0.00029869 prot_Q9BYG0 [extracellular] -> H+ [cytosol] + lc3Cer [cytosol] + UDP [cytosol] | several | - | B3GNT5 | -
arm_HMR_0860: (arm) | lc3Cer + UDP-galactose -> pmet_HMR_0860 | cytosol | - | B3GALT2 or B3GALT1 or B3GALT5 | -
HMR_0860No1: (No1) | 5.4616e-08 prot_O43825 [extracellular] + pmet_HMR_0860 [cytosol] -> H+ [cytosol] + lc4Cer [cytosol] + UDP [cytosol] | several | - | B3GALT2 | -
arm_HMR_0861: (arm) | CMP-N-acetylneuraminate + lc4Cer -> pmet_HMR_0861 | cytosol | - | ST3GAL4 or ST3GAL3 | -
HMR_0861No1: (No1) | 0.00047081 prot_Q11206 [extracellular] + pmet_HMR_0861 [cytosol] -> 3-isoLM1 [cytosol] + CMP [cytosol] | several | - | ST3GAL4 | -
arm_HMR_0862: (arm) | 3-isoLM1 + GDP-L-fucose -> pmet_HMR_0862 | cytosol | - | FUT5 or FUT6 or FUT3 | -
HMR_0862No1: (No1) | pmet_HMR_0862 [cytosol] + 3.4636e-05 prot_Q11128 [extracellular] -> fuc-3-isoLM1 [cytosol] + GDP [cytosol] + H+ [cytosol] | several | - | FUT5 | -
HMR_0862No2: (No2) | pmet_HMR_0862 [cytosol] + 3.4636e-05 prot_P51993 [extracellular] -> fuc-3-isoLM1 [cytosol] + GDP [cytosol] + H+ [cytosol] | several | - | FUT6 | -
HMR_0862No3: (No3) | pmet_HMR_0862 [cytosol] + 3.4636e-05 prot_P21217 [extracellular] -> fuc-3-isoLM1 [cytosol] + GDP [cytosol] + H+ [cytosol] | several | - | FUT3 | -
HMR_0861No2: (No2) | pmet_HMR_0861 [cytosol] + 8.6806e-06 prot_Q11203 [extracellular] -> 3-isoLM1 [cytosol] + CMP [cytosol] | several | - | ST3GAL3 | -
arm_HMR_0863: (arm) | GDP-L-fucose + lc4Cer -> pmet_HMR_0863 | cytosol | - | FUT5 or FUT6 or FUT3 | -
HMR_0863No1: (No1) | 3.4636e-05 prot_Q11128 [extracellular] + pmet_HMR_0863 [cytosol] -> fuc-Lc4Cer [cytosol] + GDP [cytosol] + H+ [cytosol] | several | - | FUT5 | -
HMR_0863No2: (No2) | 3.4636e-05 prot_P51993 [extracellular] + pmet_HMR_0863 [cytosol] -> fuc-Lc4Cer [cytosol] + GDP [cytosol] + H+ [cytosol] | several | - | FUT6 | -
HMR_0863No3: (No3) | 3.4636e-05 prot_P21217 [extracellular] + pmet_HMR_0863 [cytosol] -> fuc-Lc4Cer [cytosol] + GDP [cytosol] + H+ [cytosol] | several | - | FUT3 | -
arm_HMR_0864: (arm) | GDP-L-fucose + lc4Cer -> pmet_HMR_0864 | cytosol | - | FUT1 or FUT2 | -
HMR_0864No1: (No1) | 2.6558e-08 prot_P19526 [extracellular] + pmet_HMR_0864 [cytosol] -> GDP [cytosol] + H+ [cytosol] + IV2Fuc-Lc4Cer [cytosol] | several | - | FUT1 | -
HMR_0867: HMR 0867 | IV2Fuc-Lc4Cer + UDP-N-acetyl-D-galactosamine -> H+ + type I A glycolipid + UDP | cytosol | 2.4.1.40 | ABO | -
arm_HMR_0870: (arm) | GDP-L-fucose + type I A glycolipid -> pmet_HMR_0870 | cytosol | - | FUT5 or FUT6 or FUT3 | -
HMR_0870No1: (No1) | 3.4636e-05 prot_Q11128 [extracellular] + pmet_HMR_0870 [cytosol] -> fucacgalfucgalacglcgalgluside heparan sulfate [cytosol] + GDP [cytosol] + H+ [cytosol] | several | - | FUT5 | -
HMR_0870No2: (No2) | 3.4636e-05 prot_P51993 [extracellular] + pmet_HMR_0870 [cytosol] -> fucacgalfucgalacglcgalgluside heparan sulfate [cytosol] + GDP [cytosol] + H+ [cytosol] | several | - | FUT6 | -
HMR_0870No3: (No3) | 3.4636e-05 prot_P21217 [extracellular] + pmet_HMR_0870 [cytosol] -> fucacgalfucgalacglcgalgluside heparan sulfate [cytosol] + GDP [cytosol] + H+ [cytosol] | several | - | FUT3 | -
HMR_0868: Fucosylgalactoside 3-Alpha-Galactosyltransferase | IV2Fuc-Lc4Cer + UDP-galactose -> H+ + type I B glycolipid + UDP | cytosol | 2.4.1.37 | ABO | -
arm_HMR_0873_REV: (reversible) (arm) | GDP-L-fucose + type I B glycolipid -> pmet_HMR_0873_REV | cytosol | - | FUT5 or FUT6 or FUT3 | -
HMR_0873_REVNo1: (reversible) (No1) | 3.4636e-05 prot_Q11128 [extracellular] + pmet_HMR_0873_REV [cytosol] -> G00040 [cytosol] + GDP [cytosol] + H+ [cytosol] | several | - | FUT5 | -
arm_HMR_0873: (arm) | G00040 + GDP + H+ -> pmet_HMR_0873 | cytosol | - | FUT5 or FUT6 or FUT3 | -
HMR_0873No1: (No1) | 3.4636e-05 prot_Q11128 [extracellular] + pmet_HMR_0873 [cytosol] -> GDP-L-fucose [cytosol] + type I B glycolipid [cytosol] | several | - | FUT5 | -
arm_HMR_0866: (arm) | G00038 + GDP-L-fucose -> pmet_HMR_0866 | cytosol | - | FUT1 or FUT2 | -
HMR_0866No1: (No1) | 2.6558e-08 prot_P19526 [extracellular] + pmet_HMR_0866 [cytosol] -> GDP [cytosol] + H+ [cytosol] + type I B glycolipid [cytosol] | several | - | FUT1 | -
HMR_0866No2: (No2) | 0.039683 prot_Q10981 [extracellular] + pmet_HMR_0866 [cytosol] -> GDP [cytosol] + H+ [cytosol] + type I B glycolipid [cytosol] | several | - | FUT2 | -
arm_HMR_0871: (arm) | GDP-L-fucose + IV2Fuc-Lc4Cer -> pmet_HMR_0871 | cytosol | - | FUT5 or FUT6 or FUT3 | -
HMR_0871No1: (No1) | 3.4636e-05 prot_Q11128 [extracellular] + pmet_HMR_0871 [cytosol] -> GDP [cytosol] + H+ [cytosol] + IV2Fuc,III4Fuc-Lc4Cer [cytosol] | several | - | FUT5 | -
HMR_0871No2: (No2) | 3.4636e-05 prot_P51993 [extracellular] + pmet_HMR_0871 [cytosol] -> GDP [cytosol] + H+ [cytosol] + IV2Fuc,III4Fuc-Lc4Cer [cytosol] | several | - | FUT6 | -
HMR_0871No3: (No3) | 3.4636e-05 prot_P21217 [extracellular] + pmet_HMR_0871 [cytosol] -> GDP [cytosol] + H+ [cytosol] + IV2Fuc,III4Fuc-Lc4Cer [cytosol] | several | - | FUT3 | -
arm_HMR_0878: (arm) | GDP-L-fucose + sialyl-3-paragloboside -> pmet_HMR_0878 | cytosol | - | FUT9 or FUT7 or FUT4 | -
HMR_0878No1: (No1) | 0.039683 prot_Q9Y231 [extracellular] + pmet_HMR_0878 [cytosol] -> GDP [cytosol] + H+ [cytosol] + IV3NeuAc,III3Fuc-nLc4Cer [cytosol] | several | - | FUT9 | -
HMR_0878No2: (No2) | 0.039683 prot_Q11130 [extracellular] + pmet_HMR_0878 [cytosol] -> GDP [cytosol] + H+ [cytosol] + IV3NeuAc,III3Fuc-nLc4Cer [cytosol] | several | - | FUT7 | -
HMR_0878No3: (No3) | 0.039683 prot_P22083 [extracellular] + pmet_HMR_0878 [cytosol] -> GDP [cytosol] + H+ [cytosol] + IV3NeuAc,III3Fuc-nLc4Cer [cytosol] | several | - | FUT4 | -
arm_HMR_0880: (arm) | GDP-L-fucose + nLc5Cer(G00051) -> pmet_HMR_0880 | cytosol | - | FUT1 or FUT2 | -
HMR_0880No1: (No1) | 2.6558e-08 prot_P19526 [extracellular] + pmet_HMR_0880 [cytosol] -> GDP [cytosol] + H+ [cytosol] + type II B antigen [cytosol] | several | - | FUT1 | -
HMR_0880No2: (No2) | 0.039683 prot_Q10981 [extracellular] + pmet_HMR_0880 [cytosol] -> GDP [cytosol] + H+ [cytosol] + type II B antigen [cytosol] | several | - | FUT2 | -
arm_HMR_0882: (arm) | GDP-L-fucose + IV2Fuc-nLc4Cer -> pmet_HMR_0882 | cytosol | - | FUT9 or FUT7 or FUT4 | -
HMR_0882No1: (No1) | 0.039683 prot_Q9Y231 [extracellular] + pmet_HMR_0882 [cytosol] -> GDP [cytosol] + H+ [cytosol] + III3,IV2Fuc-nLc4Cer [cytosol] | several | - | FUT9 | -
HMR_0882No2: (No2) | 0.039683 prot_Q11130 [extracellular] + pmet_HMR_0882 [cytosol] -> GDP [cytosol] + H+ [cytosol] + III3,IV2Fuc-nLc4Cer [cytosol] | several | - | FUT7 | -
HMR_0882No3: (No3) | 0.039683 prot_P22083 [extracellular] + pmet_HMR_0882 [cytosol] -> GDP [cytosol] + H+ [cytosol] + III3,IV2Fuc-nLc4Cer [cytosol] | several | - | FUT4 | -
arm_HMR_0883: (arm) | GDP-L-fucose + paragloboside -> pmet_HMR_0883 | cytosol | - | FUT1 or FUT2 | -
HMR_0883No1: (No1) | 2.6558e-08 prot_P19526 [extracellular] + pmet_HMR_0883 [cytosol] -> GDP [cytosol] + H+ [cytosol] + IV2Fuc-nLc4Cer [cytosol] | several | - | FUT1 | -
HMR_0881 | IV2Fuc-nLc4Cer + UDP-galactose -> H+ + type II B antigen + UDP | cytosol | 2.4.1.37 | ABO | -
HMR_0884 | IV2Fuc-nLc4Cer + UDP-N-acetyl-D-galactosamine -> H+ + type II A antigen + UDP | cytosol | 2.4.1.40 | ABO | -
HMR_0885 | type II A antigen + UDP-galactose -> G00057 + H+ + UDP | cytosol | 2.4.1.- | - | -
arm_HMR_0886: (arm) | G00057 + GDP-L-fucose -> pmet_HMR_0886 | cytosol | - | FUT1 or FUT2 | -
HMR_0886No1: (No1) | 2.6558e-08 prot_P19526 [extracellular] + pmet_HMR_0886 [cytosol] -> GDP [cytosol] + H+ [cytosol] + type III H glycolipid [cytosol] | several | - | FUT1 | -
HMR_0887 | type III H glycolipid + UDP-N-acetyl-D-galactosamine -> H+ + type III A glycolipid + UDP | cytosol | 2.4.1.40 | ABO | -
HMR_0886No2: (No2) | 0.039683 prot_Q10981 [extracellular] + pmet_HMR_0886 [cytosol] -> GDP [cytosol] + H+ [cytosol] + type III H glycolipid [cytosol] | several | - | FUT2 | -
HMR_0883No2: (No2) | 0.039683 prot_Q10981 [extracellular] + pmet_HMR_0883 [cytosol] -> GDP [cytosol] + H+ [cytosol] + IV2Fuc-nLc4Cer [cytosol] | several | - | FUT2 | -
arm_HMR_0888: (arm) | GDP-L-fucose + paragloboside -> pmet_HMR_0888 | cytosol | - | FUT5 or FUT6 or FUT3 or FUT9 or FUT4 | -
HMR_0888No1: (No1) | 3.4636e-05 prot_Q11128 [extracellular] + pmet_HMR_0888 [cytosol] -> GDP [cytosol] + H+ [cytosol] + III3Fuc-nLc4Cer [cytosol] | several | - | FUT5 | -
HMR_0888No2: (No2) | 3.4636e-05 prot_P51993 [extracellular] + pmet_HMR_0888 [cytosol] -> GDP [cytosol] + H+ [cytosol] + III3Fuc-nLc4Cer [cytosol] | several | - | FUT6 | -
HMR_0888No3: (No3) | 3.4636e-05 prot_P21217 [extracellular] + pmet_HMR_0888 [cytosol] -> GDP [cytosol] + H+ [cytosol] + III3Fuc-nLc4Cer [cytosol] | several | - | FUT3 | -
HMR_0888No4: (No4) | 0.039683 prot_Q9Y231 [extracellular] + pmet_HMR_0888 [cytosol] -> GDP [cytosol] + H+ [cytosol] + III3Fuc-nLc4Cer [cytosol] | several | - | FUT9 | -
HMR_0888No5: (No5) | 0.039683 prot_P22083 [extracellular] + pmet_HMR_0888 [cytosol] -> GDP [cytosol] + H+ [cytosol] + III3Fuc-nLc4Cer [cytosol] | several | - | FUT4 | -
arm_HMR_0893: (arm) | GDP-L-fucose + nLc8Cer -> pmet_HMR_0893 | cytosol | - | FUT5 or FUT6 or FUT3 or FUT9 or FUT4 | -
HMR_0893No1: (No1) | 3.4636e-05 prot_Q11128 [extracellular] + pmet_HMR_0893 [cytosol] -> G00084 [cytosol] + GDP [cytosol] + H+ [cytosol] | several | - | FUT5 | -
arm_HMR_0894: (arm) | G00084 + GDP-L-fucose -> pmet_HMR_0894 | cytosol | - | FUT5 or FUT6 or FUT3 or FUT9 or FUT4 | -
HMR_0894No1: (No1) | 3.4636e-05 prot_Q11128 [extracellular] + pmet_HMR_0894 [cytosol] -> G00085 [cytosol] + GDP [cytosol] + H+ [cytosol] | several | - | FUT5 | -
arm_HMR_0895: (arm) | G00085 + GDP-L-fucose -> pmet_HMR_0895 | cytosol | - | FUT5 or FUT6 or FUT3 or FUT9 or FUT4 | -
HMR_0895No1: (No1) | 3.4636e-05 prot_Q11128 [extracellular] + pmet_HMR_0895 [cytosol] -> G00086 [cytosol] + GDP [cytosol] + H+ [cytosol] | several | - | FUT5 | -
HMR_0895No2: (No2) | 3.4636e-05 prot_P51993 [extracellular] + pmet_HMR_0895 [cytosol] -> G00086 [cytosol] + GDP [cytosol] + H+ [cytosol] | several | - | FUT6 | -
HMR_0895No3: (No3) | 3.4636e-05 prot_P21217 [extracellular] + pmet_HMR_0895 [cytosol] -> G00086 [cytosol] + GDP [cytosol] + H+ [cytosol] | several | - | FUT3 | -
HMR_0895No4: (No4) | 0.039683 prot_Q9Y231 [extracellular] + pmet_HMR_0895 [cytosol] -> G00086 [cytosol] + GDP [cytosol] + H+ [cytosol] | several | - | FUT9 | -
HMR_0895No5: (No5) | 0.039683 prot_P22083 [extracellular] + pmet_HMR_0895 [cytosol] -> G00086 [cytosol] + GDP [cytosol] + H+ [cytosol] | several | - | FUT4 | -
HMR_0894No2: (No2) | 3.4636e-05 prot_P51993 [extracellular] + pmet_HMR_0894 [cytosol] -> G00085 [cytosol] + GDP [cytosol] + H+ [cytosol] | several | - | FUT6 | -
HMR_0894No3: (No3) | 3.4636e-05 prot_P21217 [extracellular] + pmet_HMR_0894 [cytosol] -> G00085 [cytosol] + GDP [cytosol] + H+ [cytosol] | several | - | FUT3 | -
HMR_0894No4: (No4) | 0.039683 prot_Q9Y231 [extracellular] + pmet_HMR_0894 [cytosol] -> G00085 [cytosol] + GDP [cytosol] + H+ [cytosol] | several | - | FUT9 | -
HMR_0894No5: (No5) | 0.039683 prot_P22083 [extracellular] + pmet_HMR_0894 [cytosol] -> G00085 [cytosol] + GDP [cytosol] + H+ [cytosol] | several | - | FUT4 | -
HMR_0893No2: (No2) | 3.4636e-05 prot_P51993 [extracellular] + pmet_HMR_0893 [cytosol] -> G00084 [cytosol] + GDP [cytosol] + H+ [cytosol] | several | - | FUT6 | -
HMR_0893No3: (No3) | 3.4636e-05 prot_P21217 [extracellular] + pmet_HMR_0893 [cytosol] -> G00084 [cytosol] + GDP [cytosol] + H+ [cytosol] | several | - | FUT3 | -
HMR_0893No4: (No4) | 0.039683 prot_Q9Y231 [extracellular] + pmet_HMR_0893 [cytosol] -> G00084 [cytosol] + GDP [cytosol] + H+ [cytosol] | several | - | FUT9 | -
HMR_0893No5: (No5) | 0.039683 prot_P22083 [extracellular] + pmet_HMR_0893 [cytosol] -> G00084 [cytosol] + GDP [cytosol] + H+ [cytosol] | several | - | FUT4 | -
arm_HMR_0896: (arm) | GDP-L-fucose + nLc6Cer -> pmet_HMR_0896 | cytosol | - | FUT5 or FUT6 or FUT3 or FUT9 or FUT4 | -
HMR_0896No1: (No1) | 3.4636e-05 prot_Q11128 [extracellular] + pmet_HMR_0896 [cytosol] -> GDP [cytosol] + H+ [cytosol] + V3Fuc-nLc6Cer [cytosol] | several | - | FUT5 | -
arm_HMR_0897: (arm) | GDP-L-fucose + V3Fuc-nLc6Cer -> pmet_HMR_0897 | cytosol | - | FUT5 or FUT6 or FUT3 or FUT9 or FUT4 | -
HMR_0897No1: (No1) | 3.4636e-05 prot_Q11128 [extracellular] + pmet_HMR_0897 [cytosol] -> GDP [cytosol] + H+ [cytosol] + V3Fuc,III3Fuc-nLc6Cer [cytosol] | several | - | FUT5 | -
HMR_0897No2: (No2) | 3.4636e-05 prot_P51993 [extracellular] + pmet_HMR_0897 [cytosol] -> GDP [cytosol] + H+ [cytosol] + V3Fuc,III3Fuc-nLc6Cer [cytosol] | several | - | FUT6 | -
HMR_0897No3: (No3) | 3.4636e-05 prot_P21217 [extracellular] + pmet_HMR_0897 [cytosol] -> GDP [cytosol] + H+ [cytosol] + V3Fuc,III3Fuc-nLc6Cer [cytosol] | several | - | FUT3 | -
HMR_0897No4: (No4) | 0.039683 prot_Q9Y231 [extracellular] + pmet_HMR_0897 [cytosol] -> GDP [cytosol] + H+ [cytosol] + V3Fuc,III3Fuc-nLc6Cer [cytosol] | several | - | FUT9 | -
HMR_0897No5: (No5) | 0.039683 prot_P22083 [extracellular] + pmet_HMR_0897 [cytosol] -> GDP [cytosol] + H+ [cytosol] + V3Fuc,III3Fuc-nLc6Cer [cytosol] | several | - | FUT4 | -
HMR_0896No2: (No2) | 3.4636e-05 prot_P51993 [extracellular] + pmet_HMR_0896 [cytosol] -> GDP [cytosol] + H+ [cytosol] + V3Fuc-nLc6Cer [cytosol] | several | - | FUT6 | -
HMR_0896No3: (No3) | 3.4636e-05 prot_P21217 [extracellular] + pmet_HMR_0896 [cytosol] -> GDP [cytosol] + H+ [cytosol] + V3Fuc-nLc6Cer [cytosol] | several | - | FUT3 | -
HMR_0896No4: (No4) | 0.039683 prot_Q9Y231 [extracellular] + pmet_HMR_0896 [cytosol] -> GDP [cytosol] + H+ [cytosol] + V3Fuc-nLc6Cer [cytosol] | several | - | FUT9 | -
HMR_0896No5: (No5) | 0.039683 prot_P22083 [extracellular] + pmet_HMR_0896 [cytosol] -> GDP [cytosol] + H+ [cytosol] + V3Fuc-nLc6Cer [cytosol] | several | - | FUT4 | -
arm_HMR_0898: (arm) | GDP-L-fucose + nLc6Cer -> pmet_HMR_0898 | cytosol | - | FUT1 or FUT2 | -
HMR_0898No1: (No1) | 2.6558e-08 prot_P19526 [extracellular] + pmet_HMR_0898 [cytosol] -> GDP [cytosol] + H+ [cytosol] + VI2Fuc-nLc6 [cytosol] | several | - | FUT1 | -
HMR_0901 | UDP-galactose + VI2Fuc-nLc6 -> G00083 + H+ + UDP | cytosol | 2.4.1.37 | ABO | -
HMR_0902 | UDP-N-acetyl-D-galactosamine + VI2Fuc-nLc6 -> G00072 + H+ + UDP | cytosol | 2.4.1.40 | ABO | -
HMR_0903 | G00072 + UDP-galactose -> G00073 + H+ + UDP | cytosol | 2.4.1.- | - | -
arm_HMR_0904: (arm) | G00073 + GDP-L-fucose -> pmet_HMR_0904 | cytosol | - | FUT1 or FUT2 | -
HMR_0904No1: (No1) | 2.6558e-08 prot_P19526 [extracellular] + pmet_HMR_0904 [cytosol] -> G00074 [cytosol] + GDP [cytosol] + H+ [cytosol] | several | - | FUT1 | -
HMR_0905 | G00074 + UDP-N-acetyl-D-galactosamine -> H+ + type IIIAb + UDP | cytosol | 2.4.1.40 | ABO | -
HMR_0904No2: (No2) | 0.039683 prot_Q10981 [extracellular] + pmet_HMR_0904 [cytosol] -> G00074 [cytosol] + GDP [cytosol] + H+ [cytosol] | several | - | FUT2 | -
arm_HMR_0899: (arm) | GDP-L-fucose + VI2Fuc-nLc6 -> pmet_HMR_0899 | cytosol | - | FUT5 or FUT6 or FUT3 or FUT9 or FUT4 | -
HMR_0899No1: (No1) | 3.4636e-05 prot_Q11128 [extracellular] + pmet_HMR_0899 [cytosol] -> G00081 [cytosol] + GDP [cytosol] + H+ [cytosol] | several | - | FUT5 | -
arm_HMR_0900: (arm) | G00081 + GDP-L-fucose -> pmet_HMR_0900 | cytosol | - | FUT5 or FUT6 or FUT3 or FUT9 or FUT4 | -
HMR_0900No1: (No1) | 3.4636e-05 prot_Q11128 [extracellular] + pmet_HMR_0900 [cytosol] -> G00082 [cytosol] + GDP [cytosol] + H+ [cytosol] | several | - | FUT5 | -
HMR_0900No2: (No2) | 3.4636e-05 prot_P51993 [extracellular] + pmet_HMR_0900 [cytosol] -> G00082 [cytosol] + GDP [cytosol] + H+ [cytosol] | several | - | FUT6 | -
HMR_0900No3: (No3) | 3.4636e-05 prot_P21217 [extracellular] + pmet_HMR_0900 [cytosol] -> G00082 [cytosol] + GDP [cytosol] + H+ [cytosol] | several | - | FUT3 | -
HMR_0900No4: (No4) | 0.039683 prot_Q9Y231 [extracellular] + pmet_HMR_0900 [cytosol] -> G00082 [cytosol] + GDP [cytosol] + H+ [cytosol] | several | - | FUT9 | -
HMR_0900No5: (No5) | 0.039683 prot_P22083 [extracellular] + pmet_HMR_0900 [cytosol] -> G00082 [cytosol] + GDP [cytosol] + H+ [cytosol] | several | - | FUT4 | -
HMR_0899No2: (No2) | 3.4636e-05 prot_P51993 [extracellular] + pmet_HMR_0899 [cytosol] -> G00081 [cytosol] + GDP [cytosol] + H+ [cytosol] | several | - | FUT6 | -
HMR_0899No3: (No3) | 3.4636e-05 prot_P21217 [extracellular] + pmet_HMR_0899 [cytosol] -> G00081 [cytosol] + GDP [cytosol] + H+ [cytosol] | several | - | FUT3 | -
HMR_0899No4: (No4) | 0.039683 prot_Q9Y231 [extracellular] + pmet_HMR_0899 [cytosol] -> G00081 [cytosol] + GDP [cytosol] + H+ [cytosol] | several | - | FUT9 | -
HMR_0899No5: (No5) | 0.039683 prot_P22083 [extracellular] + pmet_HMR_0899 [cytosol] -> G00081 [cytosol] + GDP [cytosol] + H+ [cytosol] | several | - | FUT4 | -
HMR_0898No2: (No2) | 0.039683 prot_Q10981 [extracellular] + pmet_HMR_0898 [cytosol] -> GDP [cytosol] + H+ [cytosol] + VI2Fuc-nLc6 [cytosol] | several | - | FUT2 | -
arm_HMR_0908: (arm) | GDP-L-fucose + iso-nLc8Cer -> pmet_HMR_0908 | cytosol | - | FUT1 or FUT2 | -
HMR_0908No1: (No1) | 2.6558e-08 prot_P19526 [extracellular] + pmet_HMR_0908 [cytosol] -> GDP [cytosol] + H+ [cytosol] + monofucosyllactoisooctaosylceramide [cytosol] | several | - | FUT1 | -
arm_HMR_0909: (arm) | GDP-L-fucose + monofucosyllactoisooctaosylceramide -> pmet_HMR_0909 | cytosol | - | FUT1 or FUT2 | -
HMR_0909No1: (No1) | 2.6558e-08 prot_P19526 [extracellular] + pmet_HMR_0909 [cytosol] -> G00079 [cytosol] + GDP [cytosol] + H+ [cytosol] | several | - | FUT1 | -
HMR_0909No2: (No2) | 0.039683 prot_Q10981 [extracellular] + pmet_HMR_0909 [cytosol] -> G00079 [cytosol] + GDP [cytosol] + H+ [cytosol] | several | - | FUT2 | -
HMR_0908No2: (No2) | 0.039683 prot_Q10981 [extracellular] + pmet_HMR_0908 [cytosol] -> GDP [cytosol] + H+ [cytosol] + monofucosyllactoisooctaosylceramide [cytosol] | several | - | FUT2 | -
arm_HMR_0911: (arm) | GDP-L-fucose + nLc6Cer -> pmet_HMR_0911 | cytosol | - | FUT5 or FUT6 or FUT3 or FUT9 or FUT4 | -
HMR_0911No1: (No1) | 3.4636e-05 prot_Q11128 [extracellular] + pmet_HMR_0911 [cytosol] -> GDP [cytosol] + H+ [cytosol] + III3Fuc-nLc6Cer [cytosol] | several | - | FUT5 | -
HMR_0911No2: (No2) | 3.4636e-05 prot_P51993 [extracellular] + pmet_HMR_0911 [cytosol] -> GDP [cytosol] + H+ [cytosol] + III3Fuc-nLc6Cer [cytosol] | several | - | FUT6 | -
HMR_0911No3: (No3) | 3.4636e-05 prot_P21217 [extracellular] + pmet_HMR_0911 [cytosol] -> GDP [cytosol] + H+ [cytosol] + III3Fuc-nLc6Cer [cytosol] | several | - | FUT3 | -
HMR_0911No4: (No4) | 0.039683 prot_Q9Y231 [extracellular] + pmet_HMR_0911 [cytosol] -> GDP [cytosol] + H+ [cytosol] + III3Fuc-nLc6Cer [cytosol] | several | - | FUT9 | -
HMR_0911No5: (No5) | 0.039683 prot_P22083 [extracellular] + pmet_HMR_0911 [cytosol] -> GDP [cytosol] + H+ [cytosol] + III3Fuc-nLc6Cer [cytosol] | several | - | FUT4 | -
HMR_0873No2: (No2) | 3.4636e-05 prot_P51993 [extracellular] + pmet_HMR_0873 [cytosol] -> GDP-L-fucose [cytosol] + type I B glycolipid [cytosol] | several | - | FUT6 | -
HMR_0873No3: (No3) | 3.4636e-05 prot_P21217 [extracellular] + pmet_HMR_0873 [cytosol] -> GDP-L-fucose [cytosol] + type I B glycolipid [cytosol] | several | - | FUT3 | -
HMR_0873_REVNo2: (reversible) (No2) | 3.4636e-05 prot_P51993 [extracellular] + pmet_HMR_0873_REV [cytosol] -> G00040 [cytosol] + GDP [cytosol] + H+ [cytosol] | several | - | FUT6 | -
HMR_0873_REVNo3: (reversible) (No3) | 3.4636e-05 prot_P21217 [extracellular] + pmet_HMR_0873_REV [cytosol] -> G00040 [cytosol] + GDP [cytosol] + H+ [cytosol] | several | - | FUT3 | -
HMR_0864No2: (No2) | 0.039683 prot_Q10981 [extracellular] + pmet_HMR_0864 [cytosol] -> GDP [cytosol] + H+ [cytosol] + IV2Fuc-Lc4Cer [cytosol] | several | - | FUT2 | -
HMR_0865No1: (No1) | lc4Cer [cytosol] + UDP-galactose [cytosol] + 5.4616e-08 prot_Q8N5D6 [extracellular] -> G00038 [cytosol] + H+ [cytosol] + UDP [cytosol] | several | - | GBGT1 | -
HMR_0860No2: (No2) | 5.4616e-08 prot_Q9Y5Z6 [extracellular] + pmet_HMR_0860 [cytosol] -> H+ [cytosol] + lc4Cer [cytosol] + UDP [cytosol] | several | - | B3GALT1 | -
HMR_0860No3: (No3) | 5.4616e-08 prot_Q9Y2C3 [extracellular] + pmet_HMR_0860 [cytosol] -> H+ [cytosol] + lc4Cer [cytosol] + UDP [cytosol] | several | - | B3GALT5 | -
arm_HMR_0875: (arm) | lc3Cer + UDP-galactose -> pmet_HMR_0875 | cytosol | - | B4GALT1 or B4GALT2 or B4GALT4 or B4GALT3 | -
HMR_0875No1: (No1) | 5.4616e-08 prot_P15291 [extracellular] + pmet_HMR_0875 [cytosol] -> H+ [cytosol] + paragloboside [cytosol] + UDP [cytosol] | several | - | B4GALT1 | -
HMR_0876No1: (No1) | CMP-N-acetylneuraminate [cytosol] + paragloboside [cytosol] + 0.00047081 prot_Q9Y274 [extracellular] -> CMP [cytosol] + H+ [cytosol] + sialyl-3-paragloboside [cytosol] | several | - | ST3GAL6 | -
HMR_0877No1: (No1) | CMP-N-acetylneuraminate [cytosol] + sialyl-3-paragloboside [cytosol] + 0.016033 prot_Q92185 [extracellular] -> 3,8-LD1 [cytosol] + CMP [cytosol] + H+ [cytosol] | several | - | ST8SIA1 | -
HMR_0879No1: (No1) | paragloboside [cytosol] + UDP-galactose [cytosol] + 5.4616e-08 prot_Q8N5D6 [extracellular] -> H+ [cytosol] + nLc5Cer(G00051) [cytosol] + UDP [cytosol] | several | - | GBGT1 | -
arm_HMR_0889: (arm) | paragloboside + UDP-N-acetylglucosamine -> pmet_HMR_0889 | cytosol | - | B3GNT2 or B4GAT1 or B3GNT4 or B3GNT3 | -
HMR_0889No1: (No1) | 0.0015694 prot_Q9NY97 [extracellular] + pmet_HMR_0889 [cytosol] -> H+ [cytosol] + nLc5Cer [cytosol] + UDP [cytosol] | several | - | B3GNT2 | -
arm_HMR_0890: (arm) | nLc5Cer + UDP-galactose -> pmet_HMR_0890 | cytosol | - | B4GALT1 or B4GALT2 or B4GALT4 or B4GALT3 | -
HMR_0890No1: (No1) | 5.4616e-08 prot_P15291 [extracellular] + pmet_HMR_0890 [cytosol] -> H+ [cytosol] + nLc6Cer [cytosol] + UDP [cytosol] | several | - | B4GALT1 | -
arm_HMR_0891: (arm) | nLc6Cer + UDP-N-acetylglucosamine -> pmet_HMR_0891 | cytosol | - | B3GNT2 or B4GAT1 or B3GNT4 or B3GNT3 | -
HMR_0891No1: (No1) | 0.0015694 prot_Q9NY97 [extracellular] + pmet_HMR_0891 [cytosol] -> H+ [cytosol] + nLc7Cer [cytosol] + UDP [cytosol] | several | - | B3GNT2 | -
HMR_0892No1: (No1) | nLc7Cer [cytosol] + UDP-galactose [cytosol] + 0.0015694 prot_Q9Y2A9 [extracellular] -> H+ [cytosol] + nLc8Cer [cytosol] + UDP [cytosol] | several | - | B3GNT3 | -
HMR_0891No2: (No2) | 0.00029869 prot_O43505 [extracellular] + pmet_HMR_0891 [cytosol] -> H+ [cytosol] + nLc7Cer [cytosol] + UDP [cytosol] | several | - | B4GAT1 | -
HMR_0891No3: (No3) | 0.0015694 prot_Q9C0J1 [extracellular] + pmet_HMR_0891 [cytosol] -> H+ [cytosol] + nLc7Cer [cytosol] + UDP [cytosol] | several | - | B3GNT4 | -
HMR_0891No4: (No4) | 0.0015694 prot_Q9Y2A9 [extracellular] + pmet_HMR_0891 [cytosol] -> H+ [cytosol] + nLc7Cer [cytosol] + UDP [cytosol] | several | - | B3GNT3 | -
HMR_0906No1: (No1) | nLc6Cer [cytosol] + UDP-N-acetylglucosamine [cytosol] + 0.003781 prot_Q8N0V5 [extracellular] -> G00077 [cytosol] + H+ [cytosol] + UDP [cytosol] | several | - | GCNT2 | -
HMR_0907: HMR 0907 | G00077 + UDP-galactose -> H+ + iso-nLc8Cer + UDP | cytosol | 2.4.1.- | - | -
HMR_0910No1: (No1) | CMP-N-acetylneuraminate [cytosol] + nLc6Cer [cytosol] + 0.00047081 prot_Q9Y274 [extracellular] -> CMP [cytosol] + H+ [cytosol] + VI3NeuAc-nLc6Cer [cytosol] | several | - | ST3GAL6 | -
HMR_0890No2: (No2) | 5.4616e-08 prot_O60909 [extracellular] + pmet_HMR_0890 [cytosol] -> H+ [cytosol] + nLc6Cer [cytosol] + UDP [cytosol] | several | - | B4GALT2 | -
HMR_0890No3: (No3) | 7.716e-05 prot_O60513 [extracellular] + pmet_HMR_0890 [cytosol] -> H+ [cytosol] + nLc6Cer [cytosol] + UDP [cytosol] | several | - | B4GALT4 | -
HMR_0890No4: (No4) | 5.4616e-08 prot_O60512 [extracellular] + pmet_HMR_0890 [cytosol] -> H+ [cytosol] + nLc6Cer [cytosol] + UDP [cytosol] | several | - | B4GALT3 | -
HMR_0889No2: (No2) | pmet_HMR_0889 [cytosol] + 0.00029869 prot_O43505 [extracellular] -> H+ [cytosol] + nLc5Cer [cytosol] + UDP [cytosol] | several | - | B4GAT1 | -
HMR_0889No3: (No3) | 0.0015694 prot_Q9C0J1 [extracellular] + pmet_HMR_0889 [cytosol] -> H+ [cytosol] + nLc5Cer [cytosol] + UDP [cytosol] | several | - | B3GNT4 | -
HMR_0889No4: (No4) | 0.0015694 prot_Q9Y2A9 [extracellular] + pmet_HMR_0889 [cytosol] -> H+ [cytosol] + nLc5Cer [cytosol] + UDP [cytosol] | several | - | B3GNT3 | -
HMR_0875No2: (No2) | 5.4616e-08 prot_O60909 [extracellular] + pmet_HMR_0875 [cytosol] -> H+ [cytosol] + paragloboside [cytosol] + UDP [cytosol] | several | - | B4GALT2 | -
HMR_0875No3: (No3) | 7.716e-05 prot_O60513 [extracellular] + pmet_HMR_0875 [cytosol] -> H+ [cytosol] + paragloboside [cytosol] + UDP [cytosol] | several | - | B4GALT4 | -
HMR_0875No4: (No4) | 5.4616e-08 prot_O60512 [extracellular] + pmet_HMR_0875 [cytosol] -> H+ [cytosol] + paragloboside [cytosol] + UDP [cytosol] | several | - | B4GALT3 | -
HMR_0912: UDP-Alpha-D-Galactose:Sphingosine 1-Beta-Galactosyltransferase | sphingosine + UDP-galactose -> H+ + psychosine + UDP | cytosol | 2.4.1.23 | - | -
HMR_0912_REV: (reversible) | H+ + psychosine + UDP -> sphingosine + UDP-galactose | cytosol | 2.4.1.23 | - | -